One subsystem of bin39.fa_assembly.RAST.mdl (vicru93/Community-scale-metabolic-modelling-in-AD), a genome-scale metabolic model of an organism or community that the file does not name: 16 reactions and 24 genes.
The model file names no subsystems; reactions are grouped by the subsystem or pathway that their identifiers have in BiGG, VMH, KEGG or MetaCyc, so a group may be only a fragment of its pathway.

reaction | equation | compartment | EC | gene rule | PMID
N-Succinyl-LL-2,6-diaminoheptanedioate amidohydrolase | H2O + N-Succinyl-L-2,6-diaminopimelate <=> Succinate + LL-2,6-Diaminopimelate | cytosol | 3.5.1.18 | bin39.fa_assembly.RAST.CDS.456_mRNA and bin39.fa_assembly.RAST.CDS.1163 and bin39.fa_assembly.RAST.CDS.1163_mRNA and bin39.fa_assembly.RAST.CDS.456 | -
N6-Acetyl-LL-2,6-diaminoheptanedioate amidohydrolase | H2O + N-acetyl-LL-2,6-diaminopimelate <=> Acetate + LL-2,6-Diaminopimelate | cytosol | 3.5.1.47 | bin39.fa_assembly.RAST.CDS.206 and bin39.fa_assembly.RAST.CDS.206_mRNA | -
LL-2,6-Diaminoheptanedioate 2-epimerase | LL-2,6-Diaminopimelate => meso-2,6-Diaminopimelate | cytosol | 5.1.1.7 | - | -
UDP-N-acetylmuramoyl-L-alanyl-D-glutamate:(L)-meso-2,6-diaminoheptanedioate gamma-ligase (ADP-forming) | ATP + meso-2,6-Diaminopimelate + UDP-N-acetylmuramoyl-L-alanyl-D-glutamate => ADP + Phosphate + H+ + UDP-N-acetylmuramoyl-L-alanyl-D-gamma-glutamyl-meso-2-6-diaminopimelate | cytosol | 6.3.2.13 | bin39.fa_assembly.RAST.CDS.2958_mRNA and bin39.fa_assembly.RAST.CDS.2958 | -
UDP-N-acetylmuramoyl-L-alanyl-D-glutamyl-meso-2,6-diaminoheptanedioate:D-alanyl-D-alanine ligase(ADP-forming) | ATP + Ala-Ala + UDP-N-acetylmuramoyl-L-alanyl-D-gamma-glutamyl-meso-2-6-diaminopimelate => ADP + Phosphate + H+ + UDP-N-acetylmuramoyl-L-alanyl-D-glutamyl-6-carboxy-L-lysyl-D-alanyl- D-alanine | cytosol | 6.3.2.10, 6.3.2.15 | bin39.fa_assembly.RAST.CDS.20_mRNA and bin39.fa_assembly.RAST.CDS.20 | -
meso-2,6-diaminoheptanedioate carboxy-lyase (L-lysine-forming) | H+ + meso-2,6-Diaminopimelate => CO2 + L-Lysine | cytosol | 4.1.1.20 | bin39.fa_assembly.RAST.CDS.1674 and bin39.fa_assembly.RAST.CDS.1674_mRNA | -
L-aspartate-4-semialdehyde hydro-lyase [adding pyruvate and cyclizing; (2S,4S)-4-hydroxy-2,3,4,5-tetrahydrodipicolinate-forming] | Pyruvate + L-Aspartate4-semialdehyde => H2O + H+ + (2S,4S)-4-Hydroxy-2,3,4,5-tetrahydrodipicolinate | cytosol | 4.3.3.7 | bin39.fa_assembly.RAST.CDS.2802_mRNA and bin39.fa_assembly.RAST.CDS.2802 | -
rxn03012 | L-2-Amino-6-oxopimelate => H2O + H+ + tetrahydrodipicolinate | cytosol | 3.5.99.- | - | -
Acetyl-CoA:L-2,3,4,5-tetrahydrodipicolinate N2-acetyltransferase | H2O + Acetyl-CoA + tetrahydrodipicolinate => CoA + L-2-Acetamido-6-oxopimelate | cytosol | 2.3.1.89 | - | -
Acetyl-L,L-diaminopimelate aminotransferase | L-2-Acetamido-6-oxopimelate + L-Glutamate => 2-Oxoglutarate + N-acetyl-LL-2,6-diaminopimelate | cytosol | 2.6.1.- | - | -
LysW-gamma-L-lysine:2-oxoglutarate 6-aminotransferase | L-Glutamate + C-terminal-L-glutamyl-gamma-L-alpha-aminoadipate semialdehyde(2-) <=> 2-Oxoglutarate + C-terminal-gamma-L-glutamyl-L-lysine group | cytosol | 2.6.1.- | bin39.fa_assembly.RAST.CDS.105_mRNA and bin39.fa_assembly.RAST.CDS.105 | -
LysW-gamma-L-lysine carboxypeptidase | H2O + C-terminal-gamma-L-glutamyl-L-lysine group => L-Lysine + C-terminal L-glutamo group(2-) | cytosol | 3.5.1.ai | bin39.fa_assembly.RAST.CDS.1449 and bin39.fa_assembly.RAST.CDS.1449_mRNA | -
LysW:L-2-aminoadipate ligase (ADP-forming) | ATP + L-2-Aminoadipate + C-terminal L-glutamo group(2-) <=> ADP + Phosphate + H+ + C-terminal-L-glutamyl-gamma-L-alpha-aminoadipate(3-) | cytosol | 6.3.2.43, 6.3.2.- | bin39.fa_assembly.RAST.CDS.1453_mRNA and bin39.fa_assembly.RAST.CDS.1453 | -
ATP:LysW-gamma-L-alpha-aminoadipate 6-phosphotransferase | ATP + C-terminal-L-glutamyl-gamma-L-alpha-aminoadipate(3-) <=> ADP + C-terminal-L-glutamyl-gamma-L-alpha-aminoadipate 6-phosphate(4-) | cytosol | 2.7.2.- | bin39.fa_assembly.RAST.CDS.1450_mRNA and bin39.fa_assembly.RAST.CDS.1450 | -
LysW-gamma-L-alpha-aminoadipate 6-semialdehyde:NADP+ 6-oxidoreductase (phosphorylating) | NADPH + H+ + C-terminal-L-glutamyl-gamma-L-alpha-aminoadipate 6-phosphate(4-) => NADP + Phosphate + C-terminal-L-glutamyl-gamma-L-alpha-aminoadipate semialdehyde(2-) | cytosol | 1.2.1.- | bin39.fa_assembly.RAST.CDS.1452_mRNA and bin39.fa_assembly.RAST.CDS.1452 | -
2,3,4,5-Tetrahydrodipicolinate:NADP+ oxidoreductase | NADPH + H+ + Dihydrodipicolinate => NADP + tetrahydrodipicolinate | cytosol | 1.3.1.26 | - | -

Genes: bin39.fa_assembly.RAST.CDS.206, bin39.fa_assembly.RAST.CDS.206_mRNA, bin39.fa_assembly.RAST.CDS.2958_mRNA, bin39.fa_assembly.RAST.CDS.2958, bin39.fa_assembly.RAST.CDS.1674, bin39.fa_assembly.RAST.CDS.1674_mRNA, bin39.fa_assembly.RAST.CDS.20_mRNA, bin39.fa_assembly.RAST.CDS.20, bin39.fa_assembly.RAST.CDS.456_mRNA, bin39.fa_assembly.RAST.CDS.1163, bin39.fa_assembly.RAST.CDS.1163_mRNA, bin39.fa_assembly.RAST.CDS.456, bin39.fa_assembly.RAST.CDS.1452_mRNA, bin39.fa_assembly.RAST.CDS.1452, bin39.fa_assembly.RAST.CDS.1450_mRNA, bin39.fa_assembly.RAST.CDS.1450, bin39.fa_assembly.RAST.CDS.1449, bin39.fa_assembly.RAST.CDS.1449_mRNA, bin39.fa_assembly.RAST.CDS.105_mRNA, bin39.fa_assembly.RAST.CDS.105, bin39.fa_assembly.RAST.CDS.1453_mRNA, bin39.fa_assembly.RAST.CDS.1453, bin39.fa_assembly.RAST.CDS.2802_mRNA, bin39.fa_assembly.RAST.CDS.2802

Subsystem: Lysine biosynthesis